One subsystem of SRR22360817_bin.7 (ParkinsonLab/Chicken_microbiome), a genome-scale metabolic model of an organism or community that the file does not name: 15 reactions and 1 gene.

reaction | equation | compartment | EC | gene rule | PMID
cellobiose glucohydrolase | H2O + CELB -> 2 beta-D-Glucose | cytosol | 3.2.1.21 | k141_130936_544_2661 | -
cellobiose glucohydrolase | H2O + CELB -> 2 D-Glucose | cytosol | 3.2.1.21 | k141_130936_544_2661 | -
beta-glucosidase (methyl-alpha-D-glucoside) | H2O + alpha-Methyl-D-glucoside <-> D-Glucose + Methanol | cytosol | 3.2.1.21 | k141_130936_544_2661 | -
beta-glucosidase | H2O + beta-Methylglucoside <-> D-Glucose + Methanol | cytosol | 3.2.1.21 | k141_130936_544_2661 | -
beta-D-Glucosyl-2-coumarinate glucohydrolase | H2O + beta-D-Glucosyl-2-coumarinate -> D-Glucose + 2-Coumarinate | cytosol | 3.2.1.21 | k141_130936_544_2661 | -
D-Glucoside glucohydrolase | H2O + D-Glucoside -> D-Glucose + ROH | cytosol | 3.2.1.21 | k141_130936_544_2661 | -
Cyanoglycoside glucohydrolase | H2O + Cyanoglycoside -> D-Glucose + Cyanohydrin | cytosol | 3.2.1.21 | k141_130936_544_2661 | -
cellobiose glucohydrolase | H2O + beta-Cellobiose -> 2 beta-D-Glucose | cytosol | 3.2.1.21 | k141_130936_544_2661 | -
cellobiose glucohydrolase | H2O + alpha-Cellobiose -> 2 ALPHA-D-GLUCOSE | cytosol | 3.2.1.21 | k141_130936_544_2661 | -
Cyanoglycoside glucohydrolase | H2O + Cyanoglycoside -> beta-D-Glucose + Cyanohydrin | cytosol | 3.2.1.21 | k141_130936_544_2661 | -
Cyanoglycoside glucohydrolase | H2O + Cyanoglycoside -> Cyanohydrin + ALPHA-D-GLUCOSE | cytosol | 3.2.1.21 | k141_130936_544_2661 | -
beta-D-Glucosyl-2-coumarinate glucohydrolase | H2O + beta-D-Glucosyl-2-coumarinate -> beta-D-Glucose + 2-Coumarinate | cytosol | 3.2.1.21 | k141_130936_544_2661 | -
beta-D-Glucosyl-2-coumarinate glucohydrolase | H2O + beta-D-Glucosyl-2-coumarinate -> 2-Coumarinate + ALPHA-D-GLUCOSE | cytosol | 3.2.1.21 | k141_130936_544_2661 | -
1,4-beta-D-Glucan glucohydrolase | H2O + Cellulose -> beta-D-Glucose | cytosol | 3.2.1.21 | k141_130936_544_2661 | -
Extracellular cellulose degradation | 499 H2O + Cellulose-e0 -> 500 D-Glucose | extracellular space | 3.2.1.21 | k141_130936_544_2661 | -

Subsystem: alpha-tomatine degradation